Lactobacillus plantarum strain CIF17AN8 (Tjmoutinho/Lactobacillus): Thiamine metabolism
Organism: Lactiplantibacillus plantarum
8 reactions and 7 genes.
The model file names no subsystems; reactions are grouped by the subsystem or pathway that their identifiers have in BiGG, VMH, KEGG or MetaCyc, so a group may be only a fragment of its pathway.

1. ATP:thiamine diphosphotransferase, EC 2.7.6.2
   ATP + Thiamin <=> AMP + TPP + H+  (cytosol)
   Genes: 1590_._347_._peg_._61

2. ATP:thiamin-phosphate phosphotransferase, EC 2.7.4.16
   ATP + H+ + Thiamine phosphate <=> ADP + TPP  (cytosol)
   Genes: 1590_._347_._peg_._338

3. Thiamin hydrolase, EC 3.5.99.2
   H2O + Thiamin => H+ + Toxopyrimidine + 4-Methyl-5--2-hydroxyethyl-thiazole  (cytosol)
   Genes: 1590_._347_._peg_._735

4. ATP:4-amino-5-hydroxymethyl-2-methylpyrimidine 5-phosphotransferase, EC 2.7.1.49
   ATP + Toxopyrimidine <=> ADP + H+ + 4-Amino-5-phosphomethyl-2-methylpyrimidine  (cytosol)
   Genes: 1590_._347_._peg_._832

5. ATP:4-amino-2-methyl-5-phosphomethylpyrimidine phosphotransferase, EC 2.7.4.7
   ATP + H+ + 4-Amino-5-phosphomethyl-2-methylpyrimidine <=> ADP + 4-Amino-2-methyl-5-diphosphomethylpyrimidine  (cytosol)
   Genes: 1590_._347_._peg_._832

6. 2-methyl-4-amino-5-hydroxymethylpyrimidine-diphosphate:4-methyl-5-(2-phosphoethyl)-thiazole 2-methyl-4-aminopyridine-5-methenyltransferase, EC 2.5.1.3
   4-Methyl-5--2-phosphoethyl-thiazole + 4-Amino-2-methyl-5-diphosphomethylpyrimidine <=> PPi + Thiamine phosphate  (cytosol)
   Genes: 1590_._347_._peg_._831

7. ATP:4-methyl-5-(2-hydroxyethyl)-thiazole 2-phosphotransferase, EC 2.7.1.50
   ATP + 4-Methyl-5--2-hydroxyethyl-thiazole <=> ADP + H+ + 4-Methyl-5--2-phosphoethyl-thiazole  (cytosol)
   Genes: 1590_._347_._peg_._833

8. 1-Deoxy-D-xylulose-5-phosphate pyruvate-lyase (carboxylating), EC 2.2.1.7
   Pyruvate + H+ + Glyceraldehyde3-phosphate => CO2 + 1-deoxy-D-xylulose5-phosphate  (cytosol)
   Genes: 1590_._347_._peg_._1586